One subsystem of Oribacterium_sp._P6A1_[OrispP6A1_FD]-draft (thh32/MiMiC2), a genome-scale metabolic model of Oribacterium sp. P6A1: 4 reactions and 1 gene.

1. Tyramine:oxygen oxidoreductase(deaminating)(flavin-containing), EC 1.4.3.21
   H2O + O2 + Tyramine → NH3 + H2O2 + 4-Hydroxyphenylacetaldehyde  (cytosol)
   Genes: scaffold00013_44990_46165
   KEGG R02382; MetaNetX MNXR104996

2. Aminoacetone:oxygen oxidoreductase(deaminating)(flavin-containing), EC 1.4.3.21
   H2O + O2 + Aminoacetone → NH3 + H2O2 + 2-Oxopropanal  (cytosol)
   Genes: scaffold00013_44990_46165
   KEGG R02529; MetaNetX MNXR95149

3. Phenethylamine:oxygen oxidoreductase (deaminating), EC 1.4.3.21
   H2O + O2 + Phenethylamine → NH3 + H2O2 + alpha-Tolualdehyde  (cytosol)
   Genes: scaffold00013_44990_46165
   KEGG R02613; MetaNetX MNXR102461

4. 4-(2-Aminoethyl)-1,2-benzenediol:oxygen oxidoreductase(deaminating)(flavin-containing), EC 1.4.3.21
   H2O + O2 + Dopamine → NH3 + H2O2 + Protocatechuatealdehyde  (cytosol)
   Genes: scaffold00013_44990_46165
   KEGG R04300; MetaNetX MNXR94989

Subsystem: putrescine degradation III